Result_Y_pestis_iPC815 (ankueken/SCC): Membrane Lipid Metabolism
Organism: an organism or community that the file does not name
41 reactions and 12 genes.

reaction | equation | compartment | EC | gene rule | PMID
HDCOAI: hexadecenoyl-coa cis-trans isomerization | Hexadecenoyl-CoA (n-C16:1CoA) → trans-Hexadec-2-enoyl-CoA | cytosol | - | YPO3766 | -
ACOAD7f: acyl-CoA dehydrogenase (hexadecanoyl-CoA) | Palmitoyl-CoA (n-C16:0CoA) + FAD ⇌ FADH2 + trans-Hexadec-2-enoyl-CoA | cytosol | 1.3.3.6, 1.3.8.7, 1.3.8.8 | YPO3244 | -
ECOAH7: 3-hydroxyacyl-CoA dehydratase (3-hydroxyhexadecanoyl-CoA) | (S)-3-Hydroxyhexadecanoyl-CoA ⇌ trans-Hexadec-2-enoyl-CoA + H2O | cytosol | 4.2.1.17, 4.2.1.74 | YPO3766 | -
TDECOAI: tetradecenoyl-coa cis-trans isomerization | Tetradecenoyl-CoA (n-C14:1CoA) → trans-Tetradec-2-enoyl-CoA | cytosol | - | YPO3766 | -
ACOAD6f: acyl-CoA dehydrogenase (tetradecanoyl-CoA) | FAD + Tetradecanoyl-CoA (n-C14:0CoA) ⇌ FADH2 + trans-Tetradec-2-enoyl-CoA | cytosol | 1.3.3.6, 1.3.8.7, 1.3.8.8 | YPO3244 | -
ECOAH6: 3-hydroxyacyl-CoA dehydratase (3-hydroxytetradecanoyl-CoA) | (S)-3-Hydroxytetradecanoyl-CoA ⇌ trans-Tetradec-2-enoyl-CoA + H2O | cytosol | 4.2.1.17, 4.2.1.74 | YPO3766 | -
ACOAD8f: acyl-CoA dehydrogenase (octadecanoyl-CoA) | Stearoyl-CoA (n-C18:0CoA) + FAD ⇌ FADH2 + trans-Octadec-2-enoyl-CoA | cytosol | - | YPO3244 | -
ECOAH8: 3-hydroxyacyl-CoA dehydratase (3-hydroxyoctadecanoyl-CoA) | (S)-3-Hydroxyoctadecanoyl-CoA ⇌ trans-Octadec-2-enoyl-CoA + H2O | cytosol | 4.2.1.134, 4.2.1.17 | YPO3766 | -
HACD8i: 3-hydroxyacyl-CoA dehydrogenase (3-oxooctadecanoyl-CoA) | NAD+ + (S)-3-Hydroxyoctadecanoyl-CoA → 3-Oxooctadecanoyl-CoA + NADH + H+ | cytosol | 1.1.1.35 | YPO3766 | -
KAT8: 3-ketoacyl-CoA thiolase | CoA + 3-Oxooctadecanoyl-CoA → Palmitoyl-CoA (n-C16:0CoA) + Acetyl-CoA | cytosol | - | YPO3767 | -
ACOATA: Acetyl-CoA ACP transacylase | Acetyl-CoA + acyl carrier protein ⇌ CoA + Acetyl-ACP | cytosol | 2.3.1.-, 2.3.1.179, 2.3.1.180 | YPO1600 and YPO1597 | -
KAS14: beta-ketoacyl-ACP synthase | Acetyl-ACP + Malonyl-[acyl-carrier protein] + H+ → Acetoacetyl-ACP + acyl carrier protein + CO2 | cytosol | 2.3.1.-, 2.3.1.179, 2.3.1.180 | YPO2757 or YPO1601 | -
MCOATA: Malonyl-CoA-ACP transacylase | Malonyl-CoA + acyl carrier protein ⇌ CoA + Malonyl-[acyl-carrier protein] | cytosol | 2.3.1.-, 2.3.1.0, 2.3.1.39 | YPO1600 and YPO1598 | -
MACPD: Malonyl-ACP decarboxylase | Malonyl-[acyl-carrier protein] + H+ → Acetyl-ACP + CO2 | cytosol | 2.3.1, 4.1.1.87 | YPO2757 | -
KAS15: beta-ketoacyl-ACP synthase (2) | Acetyl-CoA + Malonyl-[acyl-carrier protein] + H+ → CoA + Acetoacetyl-ACP + CO2 | cytosol | 2.3.1.180 | YPO1597 | -
ACCOAC: acetyl-CoA carboxylase | Bicarbonate + Acetyl-CoA + ATP → Phosphate + ADP + Malonyl-CoA + H+ | cytosol | 6.4.1.2 | ((YPO1060 and YPO2768) and YPO3659) and YPO3658 | -
HACD6i: 3-hydroxyacyl-CoA dehydrogenase (3-oxotetradecanoyl-CoA) | NAD+ + (S)-3-Hydroxytetradecanoyl-CoA → 3-Oxotetradecanoyl-CoA + NADH + H+ | cytosol | 1.1.1.211, 1.1.1.35 | YPO3766 | -
KAT6: 3-ketoacyl-CoA thiolase | 3-Oxotetradecanoyl-CoA + CoA → Acetyl-CoA + Dodecanoyl-CoA (n-C12:0CoA) | cytosol | - | YPO3767 | -
ACOAD5f: acyl-CoA dehydrogenase (dodecanoyl-CoA) | FAD + Dodecanoyl-CoA (n-C12:0CoA) ⇌ FADH2 + trans-Dodec-2-enoyl-CoA | cytosol | 1.3.3.6, 1.3.8.7, 1.3.8.8 | YPO3244 | -
ECOAH5: 3-hydroxyacyl-CoA dehydratase (3-hydroxydodecanoyl-CoA) | (S)-3-Hydroxydodecanoyl-CoA ⇌ trans-Dodec-2-enoyl-CoA + H2O | cytosol | 4.2.1.17, 4.2.1.74 | YPO3766 | -
HACD7i: 3-hydroxyacyl-CoA dehydrogenase (3-oxohexadecanoyl-CoA) | (S)-3-Hydroxyhexadecanoyl-CoA + NAD+ → 3-Oxohexadecanoyl-CoA + NADH + H+ | cytosol | 1.1.1.211, 1.1.1.35 | YPO3766 | -
KAT7: 3-ketoacyl-CoA thiolase | 3-Oxohexadecanoyl-CoA + CoA → Acetyl-CoA + Tetradecanoyl-CoA (n-C14:0CoA) | cytosol | - | YPO3767 | -
ODECOAI: Octadecenoyl-coa cis-trans isomerization | Octadecenoyl-CoA (n-C18:1CoA) → trans-Octadec-2-enoyl-CoA | cytosol | - | YPO3766 | -
ECOAH3: 3-hydroxyacyl-CoA dehydratase (3-hydroxyoctanoyl-CoA) | (S)-3-Hydroxyoctanoyl-CoA ⇌ trans-Oct-2-enoyl-CoA + H2O | cytosol | 4.2.1.17, 4.2.1.74 | YPO3766 | -
ACOAD3f: acyl-CoA dehydrogenase (octanoyl-CoA) | FAD + Octanoyl-CoA (n-C8:0CoA) ⇌ trans-Oct-2-enoyl-CoA + FADH2 | cytosol | 1.3.3.6, 1.3.8.7, 1.3.8.8 | YPO3244 | -
ECOAH4: 3-hydroxyacyl-CoA dehydratase (3-hydroxydecanoyl-CoA) | (S)-3-Hydroxydecanoyl-CoA ⇌ trans-Dec-2-enoyl-CoA + H2O | cytosol | 4.2.1.17, 4.2.1.74 | YPO3766 | -
ACOAD4f: acyl-CoA dehydrogenase (decanoyl-CoA) | FAD + Decanoyl-CoA (n-C10:0CoA) ⇌ FADH2 + trans-Dec-2-enoyl-CoA | cytosol | 1.3.99.3 | YPO3244 | -
ECOAH1: 3-hydroxyacyl-CoA dehydratase (3-hydroxybutanoyl-CoA) | (S)-3-Hydroxybutanoyl-CoA ⇌ Crotonoyl-CoA + H2O | cytosol | 4.2.1.150, 4.2.1.17, 4.2.1.55 | YPO3766 | -
ACOAD1f: acyl-CoA dehydrogenase (butanoyl-CoA) | Butanoyl-CoA + FAD ⇌ FADH2 + Crotonoyl-CoA | cytosol | 1.3.3.6, 1.3.8.1, 1.3.8.7 | YPO3244 | -
ECOAH2: 3-hydroxyacyl-CoA dehydratase (3-hydroxyhexanoyl-CoA) | (S)-3-Hydroxyhexanoyl-CoA ⇌ trans-Hex-2-enoyl-CoA + H2O | cytosol | 4.2.1.17, 4.2.1.74 | YPO3766 | -
ACOAD2f: acyl-CoA dehydrogenase (hexanoyl-CoA) | FAD + Hexanoyl-CoA (n-C6:0CoA) ⇌ FADH2 + trans-Hex-2-enoyl-CoA | cytosol | 1.3.99.3 | YPO3244 | -
HACD1i: 3-hydroxyacyl-CoA dehydrogenase (acetoacetyl-CoA) | (S)-3-Hydroxybutanoyl-CoA + NAD+ → Acetoacetyl-CoA + NADH + H+ | cytosol | 1.1.1.35 | YPO3766 | -
KAT1: 3-ketoacyl-CoA thiolase | CoA + Acetoacetyl-CoA → 2 Acetyl-CoA | cytosol | 2.3.1.9 | YPO3767 | -
HACD3i: 3-hydroxyacyl-CoA dehydrogenase (3-oxooctanoyl-CoA) | NAD+ + (S)-3-Hydroxyoctanoyl-CoA → 3-Oxooctanoyl-CoA + NADH + H+ | cytosol | 1.1.1.211, 1.1.1.35 | YPO3766 | -
KAT3: 3-ketoacyl-CoA thiolase | CoA + 3-Oxooctanoyl-CoA → Acetyl-CoA + Hexanoyl-CoA (n-C6:0CoA) | cytosol | - | YPO3767 | -
HACD2i: 3-hydroxyacyl-CoA dehydrogenase (3-oxohexanoyl-CoA) | (S)-3-Hydroxyhexanoyl-CoA + NAD+ → NADH + 3-Oxohexanoyl-CoA + H+ | cytosol | 1.1.1.211, 1.1.1.35 | YPO3766 | -
KAT2: 3-ketoacyl-CoA thiolase | CoA + 3-Oxohexanoyl-CoA → Butanoyl-CoA + Acetyl-CoA | cytosol | - | YPO3767 | -
HACD5i: 3-hydroxyacyl-CoA dehydrogenase (3-oxododecanoyl-CoA) | NAD+ + (S)-3-Hydroxydodecanoyl-CoA → 3-Oxododecanoyl-CoA + NADH + H+ | cytosol | 1.1.1.211, 1.1.1.35 | YPO3766 | -
KAT5: 3-ketoacyl-CoA thiolase | 3-Oxododecanoyl-CoA + CoA → Acetyl-CoA + Decanoyl-CoA (n-C10:0CoA) | cytosol | - | YPO3767 | -
HACD4i: 3-hydroxyacyl-CoA dehydrogenase (3-oxodecanoyl-CoA) | (S)-3-Hydroxydecanoyl-CoA + NAD+ → 3-Oxodecanoyl-CoA + NADH + H+ | cytosol | 1.1.1.211, 1.1.1.35 | YPO3766 | -
KAT4: 3-ketoacyl-CoA thiolase | 3-Oxodecanoyl-CoA + CoA → Acetyl-CoA + Octanoyl-CoA (n-C8:0CoA) | cytosol | - | YPO3767 | -